A KEGG organism pathway
Organism: Biomphalaria glabrata (bloodfluke planorb) (Eukaryotes > Animals > other Protostomes > Mollusks)
Derived from the reference map by orthology, which does not show that the pathway is active here.
Only part of this genome's gene assignments is listed here. (part 2 of 10)

[Reaction sequence 6]
(6) D-Glyceraldehyde 3-phosphate <=> 3-Phospho-D-glyceroyl phosphate. D-Glyceraldehyde 3-phosphate + Orthophosphate + NAD+ <=> 3-Phospho-D-glyceroyl phosphate + NADH + H+ (R01061, EC 1.2.1.12). Catalysed by glyceraldehyde 3-phosphate dehydrogenase (phosphorylating): 106071275, 106078697; glyceraldehyde-3-phosphate dehydrogenase (phosphorylating), spermatogenic: 106074173.
(7) 3-Phospho-D-glyceroyl phosphate <=> 3-Phospho-D-glycerate. ATP + 3-Phospho-D-glycerate <=> ADP + 3-Phospho-D-glyceroyl phosphate (R01512, EC 2.7.2.3). Catalysed by phosphoglycerate kinase: 106054624, 106076092, 106079506.
(8) 3-Phospho-D-glycerate <=> 2-Phospho-D-glycerate. 2-Phospho-D-glycerate <=> 3-Phospho-D-glycerate (R01518, EC 5.4.2.11). Catalysed by 2,3-bisphosphoglycerate-dependent phosphoglycerate mutase: 106058281, 106058282.
(9) 2-Phospho-D-glycerate <=> Phosphoenolpyruvate. 2-Phospho-D-glycerate <=> Phosphoenolpyruvate + H2O (R00658, EC 4.2.1.11). Catalysed by enolase 1/2/3: 106054005; enolase 4: 106053375.
(10) Phosphoenolpyruvate <=> Pyruvate. ATP + Pyruvate <=> ADP + Phosphoenolpyruvate (R00200, EC 2.7.1.40). Catalysed by pyruvate kinase: 106069831, 106072351.

[Reaction sequence 7]
(1) Dolichyl phosphate D-mannose + [Protein]-L-serine <=> (Man)1 (Ser/Thr)1. Dolichyl phosphate D-mannose + [Protein]-L-serine <=> Dolichyl phosphate + G13027 (R07620, EC 2.4.1.109). Catalysed by dolichyl-phosphate-mannose-protein mannosyltransferase: 106054483, 106065166.
(2) (Man)1 (Ser/Thr)1 <=> (GlcNAc)1 (Man)1 (Ser/Thr)1. UDP-N-acetyl-D-glucosamine + G13027 <=> UDP + G13087 (R11407, EC 2.4.1.312). Catalysed by protein O-mannose beta-1,4-N-acetylglucosaminyltransferase: 106069623.
(3) (GlcNAc)1 (Man)1 (Ser/Thr)1 <=> O-mannose core M3. G13087 + UDP-N-acetyl-D-galactosamine <=> O-mannose core M3 + UDP (R12292, EC 2.4.1.313). Catalysed by beta-1,3-N-acetylgalactosaminyltransferase 2: 106068129.
(4) O-mannose core M3 <=> Phospho-core M3. O-mannose core M3 + ATP <=> Phospho-core M3 + ADP (R12293, EC 2.7.1.183). Catalysed by glycoprotein-mannosyl O6-kinase: 106072675.
(5) New starting compound: CTP + D-Ribitol 5-phosphate <=> CDP-ribitol. CTP + D-Ribitol 5-phosphate <=> Diphosphate + CDP-ribitol (R02921, EC 2.7.7.40). Catalysed by D-ribitol-5-phosphate cytidylyltransferase: 106069524.
(6) CDP-ribitol + Phospho-core M3 <=> (GalNAc)1 (GlcNAc)1 (Man)1 (Rib-ol)1 (P)2 (Ser/Thr)1. Phospho-core M3 + CDP-ribitol <=> G13093 + CMP (R12294, EC 2.7.8.-). Catalysed by fukutin: 106065058.
(7) (GalNAc)1 (GlcNAc)1 (Man)1 (Rib-ol)1 (P)2 (Ser/Thr)1 <=> (GalNAc)1 (GlcNAc)1 (Man)1 (Rib-ol)2 (P)3 (Ser/Thr)1. G13093 + CDP-ribitol <=> G13094 + CMP (R12295, EC 2.7.8.-). Catalysed by fukutin-related protein: 106066596.
(8) (GalNAc)1 (GlcNAc)1 (Man)1 (Rib-ol)2 (P)3 (Ser/Thr)1 <=> (GalNAc)1 (GlcNAc)1 (Man)1 (Rib-ol)2 (Xyl)1 (P)3 (Ser/Thr)1. UDP-D-xylose + G13094 <=> UDP + G13095 (R12244, EC 2.4.2.61). Catalysed by alpha-dystroglycan beta1,4-xylosyltransferase: 106079271.
(9) (GalNAc)1 (GlcNAc)1 (Man)1 (Rib-ol)2 (Xyl)1 (P)3 (Ser/Thr)1 <=> (GalNAc)1 (GlcA)1 (GlcNAc)1 (Man)1 (Rib-ol)2 (Xyl)1 (P)3 (Ser/Thr)1. G13095 + UDP-D-glucuronate <=> G13096 + UDP (R12296, EC 2.4.1.-). Catalysed by beta-1,4-glucuronyltransferase 1: 106062232.
(10) (GalNAc)1 (GlcA)1 (GlcNAc)1 (Man)1 (Rib-ol)2 (Xyl)1 (P)3 (Ser/Thr)1 <=> (GalNAc)1 (GlcA)1 (GlcNAc)1 (Man)1 (Rib-ol)2 (Xyl)2 (P)3 (Ser/Thr)1. G13096 + UDP-D-xylose <=> G13097 + UDP (R12297, EC 2.4.2.-). Catalysed by glycosyltransferase-like protein LARGE: 106079952.
(11) (GalNAc)1 (GlcA)1 (GlcNAc)1 (Man)1 (Rib-ol)2 (Xyl)2 (P)3 (Ser/Thr)1 <=> (GalNAc)1 (GlcA)2 (GlcNAc)1 (Man)1 (Rib-ol)2 (Xyl)2 (P)3 (Ser/Thr)1. G13097 + UDP-D-glucuronate <=> G13098 + UDP (R12298, EC 2.4.1.-). Catalysed by glycosyltransferase-like protein LARGE: 106079952.

[Reaction sequence 8 (genes listed for only part of it)]
(1) 5-Phospho-alpha-D-ribose 1-diphosphate + L-Glutamine <=> 5-Phosphoribosylamine. 5-Phosphoribosylamine + Diphosphate + L-Glutamate <=> L-Glutamine + 5-Phospho-alpha-D-ribose 1-diphosphate + H2O (R01072, EC 2.4.2.14). Catalysed by amidophosphoribosyltransferase: 106051196.
(2) 5-Phosphoribosylamine <=> 5'-Phosphoribosylglycinamide. ATP + 5-Phosphoribosylamine + Glycine <=> ADP + Orthophosphate + 5'-Phosphoribosylglycinamide (R04144, EC 6.3.4.13). Catalysed by phosphoribosylamine--glycine ligase / phosphoribosylglycinamide formyltransferase / phosphoribosylformylglycinamidine cyclo-ligase: 106056062.
(3) 5'-Phosphoribosylglycinamide <=> 5'-Phosphoribosyl-N-formylglycinamide. 10-Formyltetrahydrofolate + 5'-Phosphoribosylglycinamide <=> Tetrahydrofolate + 5'-Phosphoribosyl-N-formylglycinamide (R04325, EC 2.1.2.2). Catalysed by phosphoribosylamine--glycine ligase / phosphoribosylglycinamide formyltransferase / phosphoribosylformylglycinamidine cyclo-ligase: 106056062.
(4) 5'-Phosphoribosyl-N-formylglycinamide <=> 2-(Formamido)-N1-(5'-phosphoribosyl)acetamidine. ATP + 5'-Phosphoribosyl-N-formylglycinamide + L-Glutamine + H2O <=> ADP + Orthophosphate + 2-(Formamido)-N1-(5'-phosphoribosyl)acetamidine + L-Glutamate (R04463, EC 6.3.5.3). Catalysed by phosphoribosylformylglycinamidine synthase: 106064387.
(5) 2-(Formamido)-N1-(5'-phosphoribosyl)acetamidine <=> Aminoimidazole ribotide. ATP + 2-(Formamido)-N1-(5'-phosphoribosyl)acetamidine <=> ADP + Orthophosphate + Aminoimidazole ribotide (R04208, EC 6.3.3.1). Catalysed by phosphoribosylamine--glycine ligase / phosphoribosylglycinamide formyltransferase / phosphoribosylformylglycinamidine cyclo-ligase: 106056062.
(6) Aminoimidazole ribotide <=> 5-Carboxyamino-1-(5-phospho-D-ribosyl)imidazole. Reaction R07404.
(7) 5-Carboxyamino-1-(5-phospho-D-ribosyl)imidazole <=> 1-(5-Phospho-D-ribosyl)-5-amino-4-imidazolecarboxylate. Reaction R07405.
* Alternative to steps 6-7: Aminoimidazole ribotide <=> 1-(5-Phospho-D-ribosyl)-5-amino-4-imidazolecarboxylate. 1-(5-Phospho-D-ribosyl)-5-amino-4-imidazolecarboxylate <=> Aminoimidazole ribotide + CO2 (R04209, EC 4.1.1.21). Catalysed by phosphoribosylaminoimidazole carboxylase / phosphoribosylaminoimidazole-succinocarboxamide synthase: 106051207.
(8) 1-(5-Phospho-D-ribosyl)-5-amino-4-imidazolecarboxylate <=> 1-(5'-Phosphoribosyl)-5-amino-4-(N-succinocarboxamide)-imidazole. ATP + 1-(5-Phospho-D-ribosyl)-5-amino-4-imidazolecarboxylate + L-Aspartate <=> ADP + Orthophosphate + 1-(5'-Phosphoribosyl)-5-amino-4-(N-succinocarboxamide)-imidazole (R04591, EC 6.3.2.6). Catalysed by phosphoribosylaminoimidazole carboxylase / phosphoribosylaminoimidazole-succinocarboxamide synthase: 106051207.
(9) 1-(5'-Phosphoribosyl)-5-amino-4-(N-succinocarboxamide)-imidazole <=> 1-(5'-Phosphoribosyl)-5-amino-4-imidazolecarboxamide. 1-(5'-Phosphoribosyl)-5-amino-4-(N-succinocarboxamide)-imidazole <=> Fumarate + 1-(5'-Phosphoribosyl)-5-amino-4-imidazolecarboxamide (R04559, EC 4.3.2.2). Catalysed by adenylosuccinate lyase: 106056258.
(10) 1-(5'-Phosphoribosyl)-5-amino-4-imidazolecarboxamide <=> 1-(5'-Phosphoribosyl)-5-formamido-4-imidazolecarboxamide. 10-Formyltetrahydrofolate + 1-(5'-Phosphoribosyl)-5-amino-4-imidazolecarboxamide <=> Tetrahydrofolate + 1-(5'-Phosphoribosyl)-5-formamido-4-imidazolecarboxamide (R04560, EC 2.1.2.3). Catalysed by phosphoribosylaminoimidazolecarboxamide formyltransferase / IMP cyclohydrolase: 106070536.
(11) 1-(5'-Phosphoribosyl)-5-formamido-4-imidazolecarboxamide <=> IMP. IMP + H2O <=> 1-(5'-Phosphoribosyl)-5-formamido-4-imidazolecarboxamide (R01127, EC 3.5.4.10). Catalysed by phosphoribosylaminoimidazolecarboxamide formyltransferase / IMP cyclohydrolase: 106070536.

[Reaction sequence 9]
(1) L-Lysine <=> N6-(L-1,3-Dicarboxypropyl)-L-lysine. N6-(L-1,3-Dicarboxypropyl)-L-lysine + NADP+ + H2O <=> L-Lysine + 2-Oxoglutarate + NADPH + H+ (R00716, EC 1.5.1.8). Catalysed by alpha-aminoadipic semialdehyde synthase: 106072931.
(2) N6-(L-1,3-Dicarboxypropyl)-L-lysine <=> L-2-Aminoadipate 6-semialdehyde. N6-(L-1,3-Dicarboxypropyl)-L-lysine + NAD+ + H2O <=> L-Glutamate + L-2-Aminoadipate 6-semialdehyde + NADH + H+ (R02313, EC 1.5.1.9). Catalysed by alpha-aminoadipic semialdehyde synthase: 106072931.
(3) L-2-Aminoadipate 6-semialdehyde <=> L-2-Aminoadipate. L-2-Aminoadipate 6-semialdehyde + NAD+ + H2O <=> L-2-Aminoadipate + NADH + H+ (R03102, EC 1.2.1.31). Catalysed by aldehyde dehydrogenase family 7 member A1: 106079896. Alternatively: L-2-Aminoadipate 6-semialdehyde + NADP+ + H2O <=> L-2-Aminoadipate + NADPH + H+ (R03103, EC 1.2.1.31). Catalysed by aldehyde dehydrogenase family 7 member A1: 106079896.
(4) L-2-Aminoadipate <=> 2-Oxoadipate. L-2-Aminoadipate + 2-Oxoglutarate <=> 2-Oxoadipate + L-Glutamate (R01939, EC 2.6.1.39). Catalysed by kynurenine/2-aminoadipate aminotransferase: 106071783.
(5) 2-Oxoadipate + Enzyme N6-(lipoyl)lysine => [Dihydrolipoyllysine-residue succinyltransferase] S-glutaryldihydrolipoyllysine. 2-Oxoadipate + Enzyme N6-(lipoyl)lysine <=> [Dihydrolipoyllysine-residue succinyltransferase] S-glutaryldihydrolipoyllysine + CO2 (R01940, EC 1.2.4.-). Catalysed by 2-oxoadipate dehydrogenase E1 component: 106055934. Alternatively: 2-Oxoadipate + Thiamin diphosphate <=> 4-Carboxy-1-hydroxybutyryl-ThPP + CO2 (R13166, EC 1.2.4.-). Catalysed by 2-oxoadipate dehydrogenase E1 component: 106055934. Then: 4-Carboxy-1-hydroxybutyryl-ThPP + Enzyme N6-(lipoyl)lysine <=> [Dihydrolipoyllysine-residue succinyltransferase] S-glutaryldihydrolipoyllysine + Thiamin diphosphate (R13167, EC 1.2.4.-). Catalysed by 2-oxoadipate dehydrogenase E1 component: 106055934.
(6) [Dihydrolipoyllysine-residue succinyltransferase] S-glutaryldihydrolipoyllysine => Glutaryl-CoA. Glutaryl-CoA + Enzyme N6-(dihydrolipoyl)lysine <=> CoA + [Dihydrolipoyllysine-residue succinyltransferase] S-glutaryldihydrolipoyllysine (R02571, EC 2.3.1.61). Catalysed by 2-oxoglutarate dehydrogenase E2 component (dihydrolipoamide succinyltransferase): 106065050.
* Alternative to steps 5-6: 2-Oxoadipate <=> Glutaryl-CoA. 2-Oxoadipate + CoA + NAD+ <=> Glutaryl-CoA + CO2 + NADH + H+ (R01933, EC 1.2.1.-). Catalysed by dihydrolipoyl dehydrogenase: 106077300; 2-oxoglutarate dehydrogenase E2 component (dihydrolipoamide succinyltransferase): 106065050; 2-oxoadipate dehydrogenase E1 component: 106055934.
(7) New starting compound: Enzyme N6-(dihydrolipoyl)lysine <=> Enzyme N6-(lipoyl)lysine. Enzyme N6-(dihydrolipoyl)lysine + NAD+ <=> Enzyme N6-(lipoyl)lysine + NADH + H+ (R07618, EC 1.8.1.4). Catalysed by dihydrolipoyl dehydrogenase: 106077300.
(8) From the product of step 6: Glutaryl-CoA <=> Crotonoyl-CoA. Glutaryl-CoA + Electron-transferring flavoprotein <=> Crotonoyl-CoA + Reduced electron-transferring flavoprotein + CO2 (R02488, EC 1.3.8.6). Catalysed by glutaryl-CoA dehydrogenase: 106064977.
(9) Crotonoyl-CoA <=> (S)-3-Hydroxybutanoyl-CoA. Reaction R03026 (106078615, 106068419, 106057657), as in step 26 of reaction sequence 2.
(10) (S)-3-Hydroxybutanoyl-CoA <=> Acetoacetyl-CoA. Reaction R01975 (106057696, 106060215, 106068419), as in step 27 of reaction sequence 2.

[Reaction sequence 10]
(1) AMP <=> IMP. AMP + H2O <=> IMP + Ammonia (R00181, EC 3.5.4.6). Catalysed by AMP deaminase: 106054686.
(2) IMP <=> Inosine. IMP + H2O <=> Inosine + Orthophosphate (R01126, EC 3.1.3.5). Catalysed by 5'-nucleotidase: 106057018, 106073328, 106078667; 5'-nucleotidase: 106053533.
(3) From the substrate of step 1: AMP <=> Adenosine. AMP + H2O <=> Adenosine + Orthophosphate (R00183, EC 3.1.3.5). Catalysed by 5'-nucleotidase: 106057018, 106073328, 106078667; 5'-nucleotidase: 106053533.
(4) Adenosine <=> Inosine. Adenosine + H2O <=> Inosine + Ammonia (R01560, EC 3.5.4.4). Catalysed by purine-nucleoside/S-methyl-5'-thioadenosine phosphorylase / adenosine deaminase: 106065383; adenosine deaminase CECR1: 106052158, 106060930, 106061521, 106074399, 106075189.
(5) Inosine <=> Hypoxanthine. Inosine + Orthophosphate <=> Hypoxanthine + alpha-D-Ribose 1-phosphate (R01863, EC 2.4.2.1). Catalysed by purine-nucleoside phosphorylase: 106050162, 106057906; purine-nucleoside/S-methyl-5'-thioadenosine phosphorylase / adenosine deaminase: 106065383.
(6) Hypoxanthine <=> Xanthine. Hypoxanthine + NAD+ + H2O <=> Xanthine + NADH + H+ (R01768, EC 1.17.1.4). Catalysed by xanthine dehydrogenase/oxidase: 106053189, 106054344, 106054458, 106055410, 106056807, 106056890, 106056891, 106059682, 106059685, 106061888, 106062035. Alternatively: Hypoxanthine + Oxygen + H2O <=> Xanthine + Hydrogen peroxide (R01769, EC 1.17.3.2). Catalysed by xanthine dehydrogenase/oxidase: 106053189, 106054344, 106054458, 106055410, 106056807, 106056890, 106056891, 106059682, 106059685, 106061888, 106062035.
(7) Xanthine <=> Urate. Xanthine + NAD+ + H2O <=> Urate + NADH + H+ (R02103, EC 1.17.1.4). Catalysed by xanthine dehydrogenase/oxidase: 106053189, 106054344, 106054458, 106055410, 106056807, 106056890, 106056891, 106059682, 106059685, 106061888, 106062035. Alternatively: Xanthine + H2O + Oxygen <=> Urate + Hydrogen peroxide (R02107, EC 1.17.3.2). Catalysed by xanthine dehydrogenase/oxidase: 106053189, 106054344, 106054458, 106055410, 106056807, 106056890, 106056891, 106059682, 106059685, 106061888, 106062035.

[Reaction sequence 11]
(1) ADP <=> dADP. dADP + Thioredoxin disulfide + H2O <=> Thioredoxin + ADP (R02017, EC 1.17.4.1). Catalysed by ribonucleoside-diphosphate reductase subunit M1: 106058807, 106058826; ribonucleoside-diphosphate reductase subunit M2: 106067401.
(2) dADP <=> dATP. ATP + dADP <=> ADP + dATP (R01137, EC 2.7.4.6). Catalysed by nucleoside-diphosphate kinase: 106057656, 106065215, 106070048; adenylate/nucleoside-diphosphate kinase: 106064580.
(3) New starting compound: GDP <=> dGDP. dGDP + Thioredoxin disulfide + H2O <=> GDP + Thioredoxin (R02019, EC 1.17.4.1). Catalysed by ribonucleoside-diphosphate reductase subunit M1: 106058807, 106058826; ribonucleoside-diphosphate reductase subunit M2: 106067401.
(4) dGDP <=> dGTP. ATP + dGDP <=> ADP + dGTP (R01857, EC 2.7.4.6). Catalysed by nucleoside-diphosphate kinase: 106057656, 106065215, 106070048; adenylate/nucleoside-diphosphate kinase: 106064580.
(5) New starting compound: CDP <=> dCDP. dCDP + Thioredoxin disulfide + H2O <=> Thioredoxin + CDP (R02024, EC 1.17.4.1). Catalysed by ribonucleoside-diphosphate reductase subunit M1: 106058807, 106058826; ribonucleoside-diphosphate reductase subunit M2: 106067401.
(6) dCDP <=> dCTP. ATP + dCDP <=> ADP + dCTP (R02326, EC 2.7.4.6). Catalysed by nucleoside-diphosphate kinase: 106057656, 106065215, 106070048; adenylate/nucleoside-diphosphate kinase: 106064580.
(7) New starting compound: UDP <=> dUDP. dUDP + Thioredoxin disulfide + H2O <=> Thioredoxin + UDP (R02018, EC 1.17.4.1). Catalysed by ribonucleoside-diphosphate reductase subunit M1: 106058807, 106058826; ribonucleoside-diphosphate reductase subunit M2: 106067401.
(8) dUDP <=> dUTP. ATP + dUDP <=> ADP + dUTP (R02331, EC 2.7.4.6). Catalysed by nucleoside-diphosphate kinase: 106057656, 106065215, 106070048; adenylate/nucleoside-diphosphate kinase: 106064580.

[Reaction sequence 12 (genes listed for only part of it)]
(1) L-Leucine <=> 4-Methyl-2-oxopentanoate. Reaction R01090.
(2) 4-Methyl-2-oxopentanoate + Enzyme N6-(lipoyl)lysine => [Dihydrolipoyllysine-residue (2-methylpropanoyl)transferase] S-(3-methylbutanoyl)dihydrolipoyllysine. 4-Methyl-2-oxopentanoate + Thiamin diphosphate <=> 3-Methyl-1-hydroxybutyl-ThPP + CO2 (R07601, EC 1.2.4.4). Catalysed by 2-oxoisovalerate dehydrogenase E1 component subunit alpha: 106055402; 2-oxoisovalerate dehydrogenase E1 component subunit beta: 106060408. Then: 3-Methyl-1-hydroxybutyl-ThPP + Enzyme N6-(lipoyl)lysine <=> [Dihydrolipoyllysine-residue (2-methylpropanoyl)transferase] S-(3-methylbutanoyl)dihydrolipoyllysine + Thiamin diphosphate (R07602, EC 1.2.4.4). Catalysed by 2-oxoisovalerate dehydrogenase E1 component subunit alpha: 106055402; 2-oxoisovalerate dehydrogenase E1 component subunit beta: 106060408.
(3) [Dihydrolipoyllysine-residue (2-methylpropanoyl)transferase] S-(3-methylbutanoyl)dihydrolipoyllysine <=> 3-Methylbutanoyl-CoA + Enzyme N6-(dihydrolipoyl)lysine. 3-Methylbutanoyl-CoA + Enzyme N6-(dihydrolipoyl)lysine <=> CoA + [Dihydrolipoyllysine-residue (2-methylpropanoyl)transferase] S-(3-methylbutanoyl)dihydrolipoyllysine (R04097, EC 2.3.1.168). Catalysed by 2-oxoisovalerate dehydrogenase E2 component (dihydrolipoyl transacylase): 106068945.
(4) Enzyme N6-(dihydrolipoyl)lysine <=> Enzyme N6-(lipoyl)lysine. Reaction R07618 (106077300), as in step 7 of reaction sequence 9.
(5) From the product of step 3: 3-Methylbutanoyl-CoA <=> 3-Methylcrotonyl-CoA. 3-Methylbutanoyl-CoA + FAD <=> 3-Methylcrotonyl-CoA + FADH2 (R04095, EC 1.3.8.4). Catalysed by isovaleryl-CoA dehydrogenase: 106075795.
(6) 3-Methylcrotonyl-CoA <=> 3-Methylglutaconyl-CoA. ATP + 3-Methylcrotonyl-CoA + HCO3- <=> ADP + Orthophosphate + 3-Methylglutaconyl-CoA (R04138, EC 6.4.1.4). Catalysed by 3-methylcrotonyl-CoA carboxylase alpha subunit: 106067988; 3-methylcrotonyl-CoA carboxylase beta subunit: 106064955.
(7) 3-Methylglutaconyl-CoA <=> (S)-3-Hydroxy-3-methylglutaryl-CoA. (S)-3-Hydroxy-3-methylglutaryl-CoA <=> 3-Methylglutaconyl-CoA + H2O (R02085, EC 4.2.1.18). Catalysed by methylglutaconyl-CoA hydratase: 106054133.
(8) (S)-3-Hydroxy-3-methylglutaryl-CoA <=> Acetoacetate. (S)-3-Hydroxy-3-methylglutaryl-CoA <=> Acetyl-CoA + Acetoacetate (R01360, EC 4.1.3.4). Catalysed by hydroxymethylglutaryl-CoA lyase: 106066887.

[Reaction sequence 13]
(1) (6Z,9Z,12Z,15Z,18Z,21Z)-Tetracosahexaenoyl-CoA => (2E,6Z,9Z,12Z,15Z,18Z,21Z)-Tetracosaheptaenoyl-CoA. (6Z,9Z,12Z,15Z,18Z,21Z)-Tetracosahexaenoyl-CoA + Oxygen <=> (2E,6Z,9Z,12Z,15Z,18Z,21Z)-Tetracosaheptaenoyl-CoA + Hydrogen peroxide (R07934, EC 1.3.3.6). Catalysed by acyl-CoA oxidase: 106054747, 106068083.
(2) (2E,6Z,9Z,12Z,15Z,18Z,21Z)-Tetracosaheptaenoyl-CoA => (3R,6Z,9Z,12Z,15Z,18Z,21Z)-3-Hydroxytetracosahexaenoyl-CoA. (3R,6Z,9Z,12Z,15Z,18Z,21Z)-3-Hydroxytetracosahexaenoyl-CoA <=> (2E,6Z,9Z,12Z,15Z,18Z,21Z)-Tetracosaheptaenoyl-CoA + H2O (R07935, EC 4.2.1.119). Catalysed by (3R)-3-hydroxyacyl-CoA dehydrogenase / 3a,7a,12a-trihydroxy-5b-cholest-24-enoyl-CoA hydratase / enoyl-CoA hydratase 2: 106065027.
(3) (3R,6Z,9Z,12Z,15Z,18Z,21Z)-3-Hydroxytetracosahexaenoyl-CoA => (6Z,9Z,12Z,15Z,18Z,21Z)-3-Oxotetracosahexaenoyl-CoA. (3R,6Z,9Z,12Z,15Z,18Z,21Z)-3-Hydroxytetracosahexaenoyl-CoA + NAD+ <=> (6Z,9Z,12Z,15Z,18Z,21Z)-3-Oxotetracosahexaenoyl-CoA + NADH + H+ (R07936, EC 1.1.1.-). Catalysed by (3R)-3-hydroxyacyl-CoA dehydrogenase / 3a,7a,12a-trihydroxy-5b-cholest-24-enoyl-CoA hydratase / enoyl-CoA hydratase 2: 106065027.
(4) (6Z,9Z,12Z,15Z,18Z,21Z)-3-Oxotetracosahexaenoyl-CoA => (4Z,7Z,10Z,13Z,16Z,19Z)-Docosahexaenoyl-CoA. (4Z,7Z,10Z,13Z,16Z,19Z)-Docosahexaenoyl-CoA + Acetyl-CoA <=> CoA + (6Z,9Z,12Z,15Z,18Z,21Z)-3-Oxotetracosahexaenoyl-CoA (R07937, EC 2.3.1.16, 2.3.1.176). Catalysed by acetyl-CoA acyltransferase 1: 106068479; sterol carrier protein 2: 106060101, 106066061.
(5) New starting compound: (6Z,9Z,12Z,15Z,18Z)-Tetracosapentaenoyl-CoA => (2E,6Z,9Z,12Z,15Z,18Z)-Tetracosahexaenoyl-CoA. (6Z,9Z,12Z,15Z,18Z)-Tetracosapentaenoyl-CoA + Oxygen <=> (2E,6Z,9Z,12Z,15Z,18Z)-Tetracosahexaenoyl-CoA + Hydrogen peroxide (R07950, EC 1.3.3.6). Catalysed by acyl-CoA oxidase: 106054747, 106068083.
(6) (2E,6Z,9Z,12Z,15Z,18Z)-Tetracosahexaenoyl-CoA => (3R,6Z,9Z,12Z,15Z,18Z)-3-Hydroxytetracosapentaenoyl-CoA. (3R,6Z,9Z,12Z,15Z,18Z)-3-Hydroxytetracosapentaenoyl-CoA <=> (2E,6Z,9Z,12Z,15Z,18Z)-Tetracosahexaenoyl-CoA + H2O (R07951, EC 4.2.1.119). Catalysed by (3R)-3-hydroxyacyl-CoA dehydrogenase / 3a,7a,12a-trihydroxy-5b-cholest-24-enoyl-CoA hydratase / enoyl-CoA hydratase 2: 106065027.
(7) (3R,6Z,9Z,12Z,15Z,18Z)-3-Hydroxytetracosapentaenoyl-CoA => (6Z,9Z,12Z,15Z,18Z)-3-Oxotetracosapentaenoyl-CoA. (3R,6Z,9Z,12Z,15Z,18Z)-3-Hydroxytetracosapentaenoyl-CoA + NAD+ <=> (6Z,9Z,12Z,15Z,18Z)-3-Oxotetracosapentaenoyl-CoA + NADH + H+ (R07952, EC 1.1.1.-). Catalysed by (3R)-3-hydroxyacyl-CoA dehydrogenase / 3a,7a,12a-trihydroxy-5b-cholest-24-enoyl-CoA hydratase / enoyl-CoA hydratase 2: 106065027.
(8) (6Z,9Z,12Z,15Z,18Z)-3-Oxotetracosapentaenoyl-CoA => (4Z,7Z,10Z,13Z,16Z)-Docosapentaenoyl-CoA. (4Z,7Z,10Z,13Z,16Z)-Docosapentaenoyl-CoA + Acetyl-CoA <=> CoA + (6Z,9Z,12Z,15Z,18Z)-3-Oxotetracosapentaenoyl-CoA (R07953, EC 2.3.1.16, 2.3.1.176). Catalysed by acetyl-CoA acyltransferase 1: 106068479; sterol carrier protein 2: 106060101, 106066061.

[Reaction sequence 14]
(1) L-Tryptophan <=> L-Formylkynurenine. L-Tryptophan + Oxygen <=> L-Formylkynurenine (R00678, EC 1.13.11.11, 1.13.11.52). Catalysed by tryptophan 2,3-dioxygenase: 106056678; indoleamine 2,3-dioxygenase: 106056257, 106061361.
(2) L-Formylkynurenine <=> L-Kynurenine. L-Formylkynurenine + H2O <=> Formate + L-Kynurenine (R01959, EC 3.5.1.9). Catalysed by arylformamidase: 106060173.
(3) L-Kynurenine <=> 3-Hydroxy-L-kynurenine. L-Kynurenine + Oxygen + NADPH + H+ <=> 3-Hydroxy-L-kynurenine + NADP+ + H2O (R01960, EC 1.14.13.9). Catalysed by kynurenine 3-monooxygenase: 106057124, 106065831.
(4) 3-Hydroxy-L-kynurenine <=> 3-Hydroxyanthranilate. 3-Hydroxy-L-kynurenine + H2O <=> 3-Hydroxyanthranilate + L-Alanine (R02668, EC 3.7.1.3). Catalysed by kynureninase: 106074372.
(5) 3-Hydroxyanthranilate <=> 2-Amino-3-carboxymuconate semialdehyde. 3-Hydroxyanthranilate + Oxygen <=> 2-Amino-3-carboxymuconate semialdehyde (R02665, EC 1.13.11.6). Catalysed by 3-hydroxyanthranilate 3,4-dioxygenase: 106058097, 106075600.
(6) 2-Amino-3-carboxymuconate semialdehyde <=> Quinolinate. Quinolinate + H2O <=> 2-Amino-3-carboxymuconate semialdehyde (R04293). Non-enzymatic.
(7) Quinolinate <=> Nicotinate D-ribonucleotide. Nicotinate D-ribonucleotide + Diphosphate + CO2 <=> Quinolinate + 5-Phospho-alpha-D-ribose 1-diphosphate (R03348, EC 2.4.2.19). Catalysed by nicotinate-nucleotide pyrophosphorylase (carboxylating): 106054193.
(8) Nicotinate D-ribonucleotide <=> Deamino-NAD+. ATP + Nicotinate D-ribonucleotide <=> Diphosphate + Deamino-NAD+ (R03005, EC 2.7.7.1, 2.7.7.18). Catalysed by nicotinamide mononucleotide adenylyltransferase: 106074642.
(9) Deamino-NAD+ <=> NAD+. ATP + Deamino-NAD+ + L-Glutamine + H2O <=> AMP + Diphosphate + NAD+ + L-Glutamate (R00257, EC 6.3.5.1). Catalysed by NAD+ synthase (glutamine-hydrolysing): 106059902.

[Reaction sequence 15 (genes listed for only part of it)]
(1) 4-Hydroxybenzoate + all-trans-Polyprenyl diphosphate <=> 4-Hydroxy-3-polyprenylbenzoate. all-trans-Polyprenyl diphosphate + 4-Hydroxybenzoate <=> 4-Hydroxy-3-polyprenylbenzoate + Diphosphate (R05000, EC 2.5.1.39). Catalysed by 4-hydroxybenzoate polyprenyltransferase: 106051624.
(2) 4-Hydroxy-3-polyprenylbenzoate <=> 3,4-Dihydroxy-5-polyprenylbenzoate. 4-Hydroxy-3-polyprenylbenzoate + 2 Reduced [2Fe-2S] ferredoxin + Oxygen + 2 H+ <=> 3,4-Dihydroxy-5-polyprenylbenzoate + 2 Oxidized [2Fe-2S] ferredoxin + H2O (R08770, EC 1.14.15.45). Catalysed by 4-hydroxy-3-polyprenylbenzoate 5-hydroxylase / 2-methoxy-6-polyprenylphenol 4-hydroxylase: 106057054.
(3) 3,4-Dihydroxy-5-polyprenylbenzoate <=> 3-Methoxy-4-hydroxy-5-polyprenylbenzoate. 3,4-Dihydroxy-5-polyprenylbenzoate + S-Adenosyl-L-methionine <=> 3-Methoxy-4-hydroxy-5-polyprenylbenzoate + S-Adenosyl-L-homocysteine (R08771, EC 2.1.1.114). Catalysed by polyprenyldihydroxybenzoate methyltransferase / 3-demethylubiquinol 3-O-methyltransferase: 106052132.
(4) 3-Methoxy-4-hydroxy-5-polyprenylbenzoate <=> 2-Polyprenyl-6-methoxyphenol. 3-Methoxy-4-hydroxy-5-polyprenylbenzoate <=> 2-Polyprenyl-6-methoxyphenol + CO2 (R08772, EC 4.1.1.130). Catalysed by 4-hydroxy-3-methoxy-5-polyprenylbenzoate decarboxylase: 106066766.
(5) 2-Polyprenyl-6-methoxyphenol <=> 2-Methoxy-6-all-trans-polyprenyl-1,4-benzoquinol. 2-Polyprenyl-6-methoxyphenol + 2 Reduced [2Fe-2S] ferredoxin + Oxygen + 2 H+ <=> 2-Methoxy-6-all-trans-polyprenyl-1,4-benzoquinol + 2 Oxidized [2Fe-2S] ferredoxin + H2O (R13426, EC 1.14.15.46). Catalysed by 4-hydroxy-3-polyprenylbenzoate 5-hydroxylase / 2-methoxy-6-polyprenylphenol 4-hydroxylase: 106057054.
(6) 2-Methoxy-6-all-trans-polyprenyl-1,4-benzoquinol <=> 5-Methoxy-2-methyl-3-(all-trans-polyprenyl)benzene-1,4-diol. S-Adenosyl-L-methionine + 2-Methoxy-6-all-trans-polyprenyl-1,4-benzoquinol <=> S-Adenosyl-L-homocysteine + 5-Methoxy-2-methyl-3-(all-trans-polyprenyl)benzene-1,4-diol (R09737, EC 2.1.1.201). Catalysed by 2-methoxy-6-polyprenyl-1,4-benzoquinol methylase: 106056181.
(7) 5-Methoxy-2-methyl-3-(all-trans-polyprenyl)benzene-1,4-diol => 2-Polyprenyl-3-methyl-6-methoxy-1,4-benzoquinone. Reaction R13456.
(8) 2-Polyprenyl-3-methyl-6-methoxy-1,4-benzoquinone <=> 2-Polyprenyl-3-methyl-5-hydroxy-6-methoxy-1,4-benzoquinone. 2-Polyprenyl-3-methyl-6-methoxy-1,4-benzoquinone + NADH + Oxygen <=> 2-Polyprenyl-3-methyl-5-hydroxy-6-methoxy-1,4-benzoquinone + NAD+ + H2O (R13408, EC 1.14.13.253). Catalysed by 3-demethoxyubiquinone 3-hydroxylase (NADH): 106057461.
(9) 2-Polyprenyl-3-methyl-5-hydroxy-6-methoxy-1,4-benzoquinone <=> Ubiquinone. 2-Polyprenyl-3-methyl-5-hydroxy-6-methoxy-1,4-benzoquinone + S-Adenosyl-L-methionine <=> Ubiquinone + S-Adenosyl-L-homocysteine (R08781, EC 2.1.1.64). Catalysed by polyprenyldihydroxybenzoate methyltransferase / 3-demethylubiquinol 3-O-methyltransferase: 106052132.

[Reaction sequence 16]
(1) D-Glucose 1-phosphate <=> UDP-glucose. UTP + D-Glucose 1-phosphate <=> Diphosphate + UDP-glucose (R00289, EC 2.7.7.9). Catalysed by UTP--glucose-1-phosphate uridylyltransferase: 106051987.
(2) UDP-glucose <=> UDP-glucuronate. UDP-glucose + H2O + 2 NAD+ <=> UDP-glucuronate + 2 NADH + 2 H+ (R00286, EC 1.1.1.22). Catalysed by UDPglucose 6-dehydrogenase: 106064421.
(3) UDP-glucuronate <=> beta-D-Glucuronoside. UDP-glucuronate + ROH <=> UDP + beta-D-Glucuronoside (R01383, EC 2.4.1.17). Catalysed by glucuronosyltransferase: 106050234, 106050632, 106050670, 106052559, 106053321, 106054030, 106058445, 106061084, 106062508, 106063962, 106063964, 106068208.
(4) beta-D-Glucuronoside <=> D-Glucuronate. H2O + beta-D-Glucuronoside <=> D-Glucuronate + Alcohol (R01478, EC 3.2.1.31). Catalysed by beta-glucuronidase: 106061342.
(5) D-Glucuronate <=> L-Gulonate. L-Gulonate + NADP+ <=> D-Glucuronate + NADPH + H+ (R01481, EC 1.1.1.2). Catalysed by alcohol dehydrogenase (NADP+): 106057195.
(6) L-Gulonate <=> L-Gulono-1,4-lactone. L-Gulono-1,4-lactone + H2O <=> L-Gulonate (R02933, EC 3.1.1.17). Catalysed by gluconolactonase: 106059244.
(7) L-Gulono-1,4-lactone => Ascorbate. L-Gulono-1,4-lactone + Oxygen <=> L-xylo-Hexulonolactone + Hydrogen peroxide (R03184, EC 1.1.3.8). Catalysed by L-gulonolactone oxidase: 106064532. Then: Ascorbate <=> L-xylo-Hexulonolactone (R00647). Non-enzymatic. Alternatively: L-Gulono-1,4-lactone + Oxygen <=> Ascorbate + Hydrogen peroxide (R10053, EC 1.1.3.8). Catalysed by L-gulonolactone oxidase: 106064532.

[Reaction sequence 17]
(1) L-Tryptophan <=> L-Formylkynurenine. Reaction R00678 (106056678, 106056257, 106061361), as in step 1 of reaction sequence 14.
(2) L-Formylkynurenine <=> L-Kynurenine. Reaction R01959 (106060173), as in step 2 of reaction sequence 14.
(3) L-Kynurenine <=> 3-Hydroxy-L-kynurenine. Reaction R01960 (106057124, 106065831), as in step 3 of reaction sequence 14.
(4) 3-Hydroxy-L-kynurenine <=> 3-Hydroxyanthranilate. Reaction R02668 (106074372), as in step 4 of reaction sequence 14.
(5) 3-Hydroxyanthranilate <=> 2-Amino-3-carboxymuconate semialdehyde. Reaction R02665 (106058097, 106075600), as in step 5 of reaction sequence 14.
(6) 2-Amino-3-carboxymuconate semialdehyde <=> 2-Aminomuconate semialdehyde. 2-Amino-3-carboxymuconate semialdehyde <=> 2-Aminomuconate semialdehyde + CO2 (R04323, EC 4.1.1.45). Catalysed by aminocarboxymuconate-semialdehyde decarboxylase: 106067265.
(7) 2-Aminomuconate semialdehyde <=> 2-Aminomuconate. 2-Aminomuconate semialdehyde + NAD+ + H2O <=> 2-Aminomuconate + H+ + NADH (R03889, EC 1.2.1.32). Catalysed by aminomuconate-semialdehyde dehydrogenase: 106051141.

[Reaction sequence 18]
(1) Acetyl-CoA <=> Acetoacetyl-CoA. Reaction R00238 (106058704, 106065149, 106077935, 106062416, 106068479), as in step 28 of reaction sequence 2.
(2) Acetoacetyl-CoA + Acetyl-CoA <=> (S)-3-Hydroxy-3-methylglutaryl-CoA. (S)-3-Hydroxy-3-methylglutaryl-CoA + CoA <=> Acetyl-CoA + H2O + Acetoacetyl-CoA (R01978, EC 2.3.3.10). Catalysed by hydroxymethylglutaryl-CoA synthase: 106063645.
(3) (S)-3-Hydroxy-3-methylglutaryl-CoA <=> (R)-Mevalonate. (R)-Mevalonate + CoA + 2 NADP+ <=> (S)-3-Hydroxy-3-methylglutaryl-CoA + 2 NADPH + 2 H+ (R02082, EC 1.1.1.34). Catalysed by hydroxymethylglutaryl-CoA reductase (NADPH): 106073836.
(4) (R)-Mevalonate <=> (R)-5-Phosphomevalonate. ATP + (R)-Mevalonate <=> ADP + (R)-5-Phosphomevalonate (R02245, EC 2.7.1.36). Catalysed by mevalonate kinase: 106062387.
(5) (R)-5-Phosphomevalonate <=> (R)-5-Diphosphomevalonate. ATP + (R)-5-Phosphomevalonate <=> ADP + (R)-5-Diphosphomevalonate (R03245, EC 2.7.4.2). Catalysed by phosphomevalonate kinase: 106052298.
(6) (R)-5-Diphosphomevalonate <=> Isopentenyl diphosphate. ATP + (R)-5-Diphosphomevalonate <=> ADP + Orthophosphate + Isopentenyl diphosphate + CO2 (R01121, EC 4.1.1.33). Catalysed by diphosphomevalonate decarboxylase: 106069253.
(7) Isopentenyl diphosphate <=> Dimethylallyl diphosphate (R01123, EC 5.3.3.2). Catalysed by isopentenyl-diphosphate Delta-isomerase: 106051920.

[Reaction sequence 19]
(1) Uracil <=> 5,6-Dihydrouracil. 5,6-Dihydrouracil + NADP+ <=> Uracil + NADPH + H+ (R00978, EC 1.3.1.2). Catalysed by dihydropyrimidine dehydrogenase (NADP+): 106050444.
(2) 5,6-Dihydrouracil <=> 3-Ureidopropionate. 5,6-Dihydrouracil + H2O <=> 3-Ureidopropionate (R02269, EC 3.5.2.2). Catalysed by dihydropyrimidinase: 106074678.
(3) 3-Ureidopropionate <=> beta-Alanine. 3-Ureidopropionate + H2O <=> beta-Alanine + CO2 + Ammonia (R00905, EC 3.5.1.6). Catalysed by beta-ureidopropionase: 106070660.
(4) New starting compound: Thymine <=> (R)-5,6-Dihydrothymine. (R)-5,6-Dihydrothymine + NADP+ <=> Thymine + NADPH + H+ (R01415, EC 1.3.1.2). Catalysed by dihydropyrimidine dehydrogenase (NADP+): 106050444.
(5) (R)-5,6-Dihydrothymine <=> (R)-3-Ureidoisobutyrate. (R)-5,6-Dihydrothymine + H2O <=> (R)-3-Ureidoisobutyrate (R03055, EC 3.5.2.2). Catalysed by dihydropyrimidinase: 106074678.
(6) (R)-3-Ureidoisobutyrate <=> (R)-3-Amino-2-methylpropanoate. (R)-3-Ureidoisobutyrate + H2O <=> (R)-3-Amino-2-methylpropanoate + CO2 + Ammonia (R04666, EC 3.5.1.6). Catalysed by beta-ureidopropionase: 106070660.

Name of this pathway: Metabolic pathways - Biomphalaria glabrata (bloodfluke planorb)
KEGG pathway bgt01100
